Flavonoid, isoflavonoid, and polyphenol metabolism in Streptococcus agalactiae GB00919
Subsystem of AGORA2 Streptococcus agalactiae GB00919, a genome-scale metabolic model of Streptococcus agalactiae GB00919, version 2.01. It holds 16 reactions and 12 genes.

1. S-Adenosyl-L-methionine:zymosterol C-methyltransferase (AMZMT)
   S-Adenosyl-L-methionine + zymosterol <-> S-Adenosyl-L-homocysteine + Fecosterol + H+  (cytosol)
   Genes: SAG0358_RS0107825 or WP_000158601.1

2. S-Adenosyl-L-methionine: Cycloartenol Methyltransferase (CARTNLMT)
   S-Adenosyl-L-methionine + Cycloartenol <-> 24-Methylenecycloartanol + S-Adenosyl-L-homocysteine + H+  (cytosol)
   Genes: SAG0358_RS0107825 or WP_000158601.1

3. S-Adenosyl-L-methionine:5,7,4-trihydroxyflavone 4-O-methyltransferase (SMTHFMT)
   S-Adenosyl-L-methionine + Apigenin <-> Acacetin + S-Adenosyl-L-homocysteine + H+  (cytosol)
   Genes: SAG0358_RS0104780 or WP_000244914.1

4. hydroxycinnamoyl-CoA:anthocyanidin 3,5-diglucoside 5-O-glucoside-6-O-hydroxycinnamoyltransferase (HCCOAHCLT)
   Caffeoyl-CoA + Pelargonidin 3,5-di-beta-D-glucoside <-> CoA + H+ + Pelargonidin 3-glucoside 5-caffeoylglucoside  (cytosol)
   Genes: SAG0358_RS0100160

5. hydroxycinnamoyl-CoA:anthocyanidin 3,5-diglucoside 5-O-glucoside-6-O-hydroxycinnamoyltransferase (HCCOAHCMLT)
   Caffeoyl-CoA + Delphinidin 3,5-diglucoside <-> CoA + Delphinidin 3-glucoside 5-caffoyl-glucoside + H+  (cytosol)
   Genes: SAG0358_RS0100160

6. hydroxycinnamoyl-CoA:anthocyanidin 3,5-diglucoside 5-O-glucoside-6-O-hydroxycinnamoyltransferase (HCCOAHCT)
   4-coumaroyl-CoA(4-) + Pelargonidin 3,5-di-beta-D-glucoside <-> Pelargonidin 3-O-beta-D-glucoside 5-O-(6-coumaroyl-beta-D-glucoside) + CoA  (cytosol)
   Genes: SAG0358_RS0100160

7. hydroxycinnamoyl-CoA:anthocyanidin 3,5-diglucoside 5-O-glucoside-6-O-hydroxycinnamoyltransferase (HCLCOAHCT)
   4-coumaroyl-CoA(4-) + Delphinidin 3,5-diglucoside <-> Delphinidin 3-O-beta-D-glucoside 5-O-(6-coumaroyl-beta-D-glucoside) + CoA  (cytosol)
   Genes: SAG0358_RS0100160

8. hydroxycinnamoyl-CoA:anthocyanidin 3,5-diglucoside 5-O-glucoside-6-O-hydroxycinnamoyltransferase (HCMLCOAHCLT)
   Caffeoyl-CoA + Cyanin <-> Cyanidin 3-glucoside 5-caffeoylglucoside + CoA + H+  (cytosol)
   Genes: SAG0358_RS0100160

9. hydroxycinnamoyl-CoA:anthocyanidin 3,5-diglucoside 5-O-glucoside-6-O-hydroxycinnamoyltransferase (HCMLCOAHCT)
   4-coumaroyl-CoA(4-) + Cyanin <-> Cyanidin 3-O-beta-D-glucoside 5-O-(6-coumaroyl-beta-D-glucoside) + CoA  (cytosol)
   Genes: SAG0358_RS0100160

10. (R)-mandelate:NAD+ 2-oxidoreductase (MNDLTOR)
   NAD+ + (R)-Mandelate <-> Benzoylformate + H+ + NADH  (cytosol)
   Genes: SAG0358_RS0111360 or WP_000542450.1

11. (R)-(+)-Citronellal:NAD+ Oxidoreductase (RCTRNLOR)
   H2O + NAD+ + (R)-(+)-Citronellal <-> Citronellate + 2 H+ + NADH  (cytosol)
   Genes: WP_000542450.1 or SAG0358_RS0111360

12. (S)-(-)-Citronellal:NAD+ Oxidoreductase (SCTRNLOR)
   H2O + NAD+ + (S)-3,7-Dimethyloct-6-enal <-> Citronellate + 2 H+ + NADH  (cytosol)
   Genes: SAG0358_RS0111360 or WP_000542450.1

13. thiomorpholine-3-carboxylate:NADP+ 5,6-oxidoreductase (TMCOR)
   NADP+ + Thiomorpholine 3-carboxylate <-> 3,4-Dehydrothiomorpholine-3-carboxylate + H+ + NADPH  (cytosol)
   Genes: WP_000673642.1 or WP_000766632.1

14. thiomorpholine-3-carboxylate:NAD+ 5,6-oxidoreductase (TMRPNCOR)
   NAD+ + Thiomorpholine 3-carboxylate <-> 3,4-Dehydrothiomorpholine-3-carboxylate + H+ + NADH  (cytosol)
   Genes: WP_000673642.1 or WP_000766632.1

15. violaxanthin-neoxanthin isomerase (epoxide-opening) (VXNTHNNI)
   Violaxanthin <-> Neoxanthin  (cytosol)
   Genes: WP_000049272.1 or WP_000675284.1 or SAG0358_RS0100835

16. violaxanthin-neoxanthin isomerase (epoxide-opening) (VXTHNNXI)
   9-cis-Neoxanthin <-> 9-cis-Violaxanthin  (cytosol)
   Genes: SAG0358_RS0100835 or WP_000675284.1 or WP_000049272.1